One subsystem of Path2Models BMID000000140450, a genome-scale metabolic model of Mycobacterium tuberculosis (strain KZN 1435 / MDR): 23 reactions and 32 genes.
The model assigns no subsystems; reactions are grouped by the KEGG pathway of their KEGG reaction, so a group may be only a fragment of its pathway. Arrows are two-way because the pipeline did not curate directions.

reaction | equation | compartment | EC | gene rule | PMID
L-aspartate:oxygen oxidoreductase | H(+) + hydrogen peroxide + Iminoaspartate <-> dioxygen + L-aspartate(1-) | intracellular | 1.4.3.16 | TBMG_02399 or MetaCyc_GH8E_2483_MONOMER | -
L-aspartate:NADP+ oxidoreductase (deaminating) | H(+) + H(+) + Iminoaspartate + NADPH <-> L-aspartate(1-) + NADP(+) | intracellular | 1.4.1.21 | TBMG_02399 | -
L-aspartate:NAD+ oxidoreductase (deaminating) | H(+) + H(+) + NADH(2-) + Iminoaspartate <-> L-aspartate(1-) + NAD(+) | intracellular | 1.4.1.21 | TBMG_02399 | -
Deamido-NAD+:L-glutamine amido-ligase (AMP-forming) | H2O + ATP + deamido-NAD(2-) + L-glutamine zwitterion <-> H(+) + diphosphate(3-) + AMP + NAD(+) + L-glutamate | intracellular | 6.3.1.5, 6.3.5.1 | TBMG_01534 or MetaCyc_GH8E_1592_MONOMER | -
NAD+ phosphohydrolase | H2O + NAD(+) <-> 2 H(+) + AMP + beta-nicotinamide D-ribonucleotide | intracellular | 3.6.1.22, 3.6.1.9, 6.5.1.2 | TBMG_03242 or MetaCyc_GH8E_3361_MONOMER | -
ATP:nicotinamide-nucleotide adenylyltransferase | H(+) + ATP + beta-nicotinamide D-ribonucleotide <-> diphosphate(3-) + NAD(+) | intracellular | 2.7.7.1, 2.7.7.18 | TBMG_01553 | -
ATP:NAD+ 2'-phosphotransferase | H(+) + NADP(+) + ADP <-> ATP + NAD(+) | intracellular | 2.7.1.23 | TBMG_02301 or TBMG_00156 or TBMG_00157 or TBMG_00158 or TBMG_01261 or MetaCyc_GH8E_2382_MONOMER | -
NADPH:NAD+ oxidoreductase | NADPH + NAD(+) <-> NADH(2-) + NADP(+) | intracellular | 1.6.1.1, 1.6.1.2 | TBMG_01261 or TBMG_00156 or TBMG_00157 or TBMG_00158 or TBMG_02301 or MetaCyc_GH8E_166_MONOMER or MetaCyc_GH8E_1306_MONOMER | -
NADP+ 2'-phosphohydrolase | H2O + NADP(+) <-> NAD(+) + phosphate | intracellular | 3.1.3.- | - | -
deamido-NAD+:ammonia ligase (AMP-forming) | H(+) + diphosphate(3-) + AMP + NAD(+) <-> NH4(+) + ATP + deamido-NAD(2-) | intracellular | 6.3.1.5, 6.3.5.1 | TBMG_01534 or MetaCyc_GH8E_1592_MONOMER | -
Deamino-NAD+ nucleotidohydrolase | H2O + deamido-NAD(2-) <-> 2 H(+) + AMP + nicotinate beta-D-ribonucleotide | intracellular | 3.6.1.22, 3.6.1.9 | TBMG_03242 | -
Nicotinate-nucleotide:pyrophosphate phosphoribosyltransferase (carboxylating) | 2 H(+) + 5-phosphoribosyl diphosphate + quinolinate(2-) <-> diphosphate(3-) + CO(2) + nicotinate beta-D-ribonucleotide | intracellular | 2.4.2.19 | TBMG_02398 or MetaCyc_GH8E_2482_MONOMER | -
ATP:nicotinamide-nucleotide adenylyltransferase | H(+) + nicotinate beta-D-ribonucleotide + ATP <-> diphosphate(3-) + deamido-NAD(2-) | intracellular | 2.7.7.1, 2.7.7.18 | TBMG_01553 or MetaCyc_GH8E_1611_MONOMER | -
Nicotinate D-ribonucleotide:diphosphate phosphoribosyltransferase | H(+) + nicotinate + 5-phosphoribosyl diphosphate <-> diphosphate(3-) + nicotinate beta-D-ribonucleotide | intracellular | 2.4.2.11 | TBMG_00578 or TBMG_02648 or MetaCyc_GH8E_596_MONOMER or MetaCyc_GH8E_2739_MONOMER | -
Nicotinamide-D-ribonucleotide amidohydrolase | H2O + beta-nicotinamide D-ribonucleotide <-> NH4(+) + nicotinate beta-D-ribonucleotide | intracellular | 3.5.1.42 | - | -
Nicotinamide amidohydrolase | H2O + nicotinamide <-> NH4(+) + nicotinate | intracellular | 3.5.1.19 | TBMG_01938 or MetaCyc_GH8E_1125_MONOMER or MetaCyc_GH8E_1669_MONOMER or MetaCyc_GH8E_2813_MONOMER or MetaCyc_GH8E_3334_MONOMER or MetaCyc_GH8E_3548_MONOMER | -
Nicotinate D-ribonucleoside:orthophosphate ribosyltransferase | H(+) + nicotinate + alpha-D-ribose 1-phosphate(2-) <-> beta-D-ribosylnicotinate + phosphate | intracellular | 2.4.2.1 | TBMG_03355 | -
NAD nucleosidase, mitochondrial | H2O + NAD(+) <-> H(+) + nicotinamide + ADP-D-ribose | intracellular | 3.2.2.5, 3.2.2.6, 3.5.1.- | - | -
N-ribosylnicotinamide ribohydrolase | H(+) + nicotinamide + beta-D-ribose <-> beta-nicotinamide D-riboside + H2O | intracellular | 3.2.2.1, 3.2.2.3 | TBMG_03443 | -
N-Ribosylnicotinamide:orthophosphate ribosyltransferase | H(+) + nicotinamide + alpha-D-ribose 1-phosphate(2-) <-> beta-nicotinamide D-riboside + phosphate | intracellular | 2.4.2.1 | TBMG_03355 | -
Nicotinamide ribonucleotide phosphohydrolase | H2O + beta-nicotinamide D-ribonucleotide <-> beta-nicotinamide D-riboside + phosphate | intracellular | 3.1.3.5 | - | -
Nicotinamide D-ribonucleotide phosphoribohydrolase | H2O + beta-nicotinamide D-ribonucleotide <-> H(+) + nicotinamide + D-ribose 5-phosphate | intracellular | 3.2.2.14 | - | -
glycerone phosphate:iminosuccinate alkyltransferase (cyclizing) | Iminoaspartate + glycerone phosphate <-> 2 H2O + quinolinate(2-) + phosphate | intracellular | 2.5.1.72 | TBMG_02400 or MetaCyc_GH8E_2484_MONOMER | -

Genes: TBMG_03242, TBMG_02399, MetaCyc_GH8E_2483_MONOMER, TBMG_02400, MetaCyc_GH8E_2484_MONOMER, TBMG_02398, MetaCyc_GH8E_2482_MONOMER, TBMG_03355, TBMG_01553, MetaCyc_GH8E_1611_MONOMER, TBMG_01534, MetaCyc_GH8E_1592_MONOMER, TBMG_00578, TBMG_02648, MetaCyc_GH8E_596_MONOMER, MetaCyc_GH8E_2739_MONOMER, TBMG_01938, MetaCyc_GH8E_1125_MONOMER, MetaCyc_GH8E_1669_MONOMER, MetaCyc_GH8E_2813_MONOMER, MetaCyc_GH8E_3334_MONOMER, MetaCyc_GH8E_3548_MONOMER, MetaCyc_GH8E_3361_MONOMER, TBMG_03443, TBMG_02301, TBMG_00156, TBMG_00157, TBMG_00158, TBMG_01261, MetaCyc_GH8E_2382_MONOMER, MetaCyc_GH8E_166_MONOMER, MetaCyc_GH8E_1306_MONOMER

Subsystem: Nicotinate and nicotinamide metabolism